N10-formyl-tetrahydrofolate biosynthesis in Fusobacterium periodonticum
Subsystem of Generated by homology with MetaCyc database (JunGeng/Microbiota-D3), a genome-scale metabolic model of Fusobacterium periodonticum. It holds 5 reactions and 5 genes.

reaction | equation | compartment | EC | gene rule | PMID
5,10-methylenetetrahydrofolate reductase;methylene tetrahydrofolate reductase | (-)CH2H4folate + NADH + H+ -> 5-METHYL-THF-GLU-N + NAD+ | system | 1.5.1.20 | WP_008793633.1 | -
cob(I)alamin-dependent methionine synthase | 5-METHYL-THF-GLU-N + L-homocysteine -> L-methionine + H4PteGlun | system | 2.1.1.13 | WP_008793634.1 | -
dTMP synthase;thymidylate synthase;5,10-methylenetetrahydrofolate:dUMP C-methyltransferase | dUMP + (-)CH2H4folate -> DIHYDROFOLATE-GLU-N + dTMP | system | 2.1.1.45 | WP_005967995.1 | -
NADP-dependent methylene tetrahydrofolate dehydrogenase;NADP+-dependent methylenetetrahydrofolate dehydrogenase;NADP-dependent methylenetetrahydrofolate dehydrogenase;5,10-methylenetetrahydrofolate:NADP+ oxidoreductase | (-)CH2H4folate + NADP+ <-> 5-10-METHENYL-THF-GLU-N + NADPH | system | 1.5.1.5 | WP_008794128.1 | -
methenyl tetrahydrofolate cyclohydrolase;methenyltetrahydrofolate cyclohydrolase;5,10-methenyltetrahydrofolate 5-hydrolase (decyclizing);5,10-methenyl-tetrahydropteroyl-[gamma-Glu] 5-hydrolase (decyclizing) | 5-10-METHENYL-THF-GLU-N + H2O <-> FORMYL-THF-GLU-N + H+ | system | 3.5.4.9 | AC1U1T_RS08345 [WP_005900478.1] or WP_008794128.1 | -